O-Antigen nucleotide sugar biosynthesis - Corynebacterium pseudotuberculosis 1002
KEGG pathway cpk00541
Organism: Corynebacterium pseudotuberculosis 1002 (Prokaryotes > Bacteria > Actinomycetota > Corynebacterium)
Genes are placed on KEGG's reference pathway by orthology. The organism may not use every step.
Class: Metabolism > Glycan biosynthesis and metabolism

dTDP-L-Rha biosynthesis, Glc-1P => dTDP-L-Rha (module M00793, complete in this genome):
Step 1: D-Glucose 1-phosphate => dTDP-glucose. dTTP + D-Glucose 1-phosphate <=> Diphosphate + dTDP-glucose (R02328, EC 2.7.7.24). Catalysed by glucose-1-phosphate thymidylyltransferase: rfbA (CP1002_01200).
Step 2: dTDP-glucose => dTDP-4-oxo-6-deoxy-D-glucose. dTDP-glucose <=> dTDP-4-oxo-6-deoxy-D-glucose + H2O (R06513, EC 4.2.1.46). Catalysed by dTDP-glucose 4,6-dehydratase: rfbB (CP1002_01210).
Step 3: dTDP-4-oxo-6-deoxy-D-glucose <=> dTDP-4-dehydro-beta-L-rhamnose (R06514, EC 5.1.3.13). Catalysed by dTDP-4-dehydrorhamnose 3,5-epimerase/reductase: rfbD (CP1002_01205).
Step 4: dTDP-4-dehydro-beta-L-rhamnose => dTDP-L-rhamnose. dTDP-L-rhamnose + NADP+ <=> dTDP-4-dehydro-beta-L-rhamnose + NADPH + H+ (R02777, EC 1.1.1.133). Catalysed by dTDP-4-dehydrorhamnose 3,5-epimerase/reductase: rfbD.

Further reactions:
* UDP-glucose => UDP-glucuronate. UDP-glucose + H2O + 2 NAD+ <=> UDP-glucuronate + 2 NADH + 2 H+ (R00286, EC 1.1.1.22). Catalysed by UDPglucose 6-dehydrogenase: CP1002_03395.
* D-Glucose 1-phosphate <=> UDP-glucose. UTP + D-Glucose 1-phosphate <=> Diphosphate + UDP-glucose (R00289, EC 2.7.7.9). Catalysed by UTP--glucose-1-phosphate uridylyltransferase: CP1002_09775.
* N-Acetyl-alpha-D-glucosamine 1-phosphate => UDP-N-acetyl-alpha-D-glucosamine. UTP + N-Acetyl-alpha-D-glucosamine 1-phosphate <=> Diphosphate + UDP-N-acetyl-alpha-D-glucosamine (R00416, EC 2.7.7.23). Catalysed by bifunctional UDP-N-acetylglucosamine pyrophosphorylase / glucosamine-1-phosphate N-acetyltransferase: glmU (CP1002_09590).

Other genes on the map:
* galE (CP1002_06995): UDP-glucose 4-epimerase GalE [K01784; EC 5.1.3.2]
* glf (CP1002_03205): UDP-galactopyranose mutase [K01854; EC 5.4.99.9]
* manA (CP1002_02570): mannose-6-phosphate isomerase, class I [K01809; EC 5.3.1.8]
* CP1002_00850: phospho-sugar mutase [K01840; EC 5.4.2.8]
* CP1002_02390: phospho-sugar mutase [K01840; EC 5.4.2.8]
* CP1002_02560: phosphomannomutase/phosphoglucomutase [K01840; EC 5.4.2.8]

Modules complete in this genome:
* dTDP-L-Rha biosynthesis, Glc-1P => dTDP-L-Rha (M00793)
